Reactions with no subsystem in Lacticaseibacillus rhamnosus (part 1 of 2)
Subsystem of Lactobacillus rhamnosus strain Lrh42 (Tjmoutinho/Lactobacillus), a genome-scale metabolic model of Lacticaseibacillus rhamnosus. It holds 296 reactions and 220 genes.

- H2O + N-Acyl-L-aspartate ⇌ L-Aspartate + Carboxylic acid in the cytosol. N-Acyl-L-aspartate amidohydrolase (EC 3.5.1.15), encoded by 47715_._172_._peg_._865.
- H2O + gly-asp-L ⇌ Glycine + L-Aspartate in the cytosol. aminopeptidase (EC 3.4.13.18), encoded by 47715_._172_._peg_._122 or (47715_._172_._peg_._1062 or 47715_._172_._peg_._929).
- H2O + Gly-Phe ⇌ Glycine + L-Phenylalanine in the cytosol. Gly-Phe aminopeptidase (EC 3.4.11.2), encoded by 47715_._172_._peg_._122 or (47715_._172_._peg_._1062 or 47715_._172_._peg_._929).
- H2O + L-alanylglycine ⇌ Glycine + L-Alanine in the cytosol. aminopeptidase (EC 3.4.13.18), encoded by 47715_._172_._peg_._122 or (47715_._172_._peg_._1062 or 47715_._172_._peg_._929).
- H2O + Gly-Tyr ⇌ Glycine + L-Tyrosine in the cytosol. Gly-Try aminopeptidase (EC 3.4.11.2), encoded by 47715_._172_._peg_._122 or (47715_._172_._peg_._1062 or 47715_._172_._peg_._929).
- H2O + Gly-Gln ⇌ Glycine + L-Glutamine in the cytosol. aminopeptidase (EC 3.4.13.18), encoded by 47715_._172_._peg_._122 or (47715_._172_._peg_._1062 or 47715_._172_._peg_._929).
- H2O + Gly-Cys ⇌ Glycine + L-Cysteine in the cytosol. Gly-Cys aminopeptidase (EC 3.4.11.2), encoded by 47715_._172_._peg_._122 or (47715_._172_._peg_._1062 or 47715_._172_._peg_._929).
- H2O + gly-glu-L ⇌ L-Glutamate + Glycine in the cytosol. methionyl aminopeptidase, encoded by 47715_._172_._peg_._122 or (47715_._172_._peg_._1062 or 47715_._172_._peg_._929).
- ATP + L-Glutamate + 10-Formyltetrahydrofolate → ADP + Phosphate + H+ + 10-Formyl-THF-L-glutamate in the cytosol. 10-Formyltetrahydrofolate:L-glutamate ligase (ADP-forming) (EC 6.3.2.12, 6.3.2.17), encoded by 47715_._172_._peg_._2471 and 47715_._172_._peg_._2471.
- H2O + ala-L-glu-L ⇌ L-Glutamate + L-Alanine in the cytosol. methionyl aminopeptidase, encoded by 47715_._172_._peg_._122 or (47715_._172_._peg_._1062 or 47715_._172_._peg_._929).
- 2-Oxoglutarate + 4-Hydroxy-L-glutamate ⇌ L-Glutamate + 4-Hydroxy-2-oxoglutarate in the cytosol. 4-Hydroxy-L-glutamate:2-oxoglutarate aminotransferase (EC 2.6.1.23), encoded by 47715_._172_._peg_._2249 or 47715_._172_._peg_._930.
- ATP + L-Glutamate + H+ ⇌ ADP + L-Glutamyl 1-phosphate in the cytosol. ATP:L-glutamate 1-phosphotransferase (EC 2.7.2.13), encoded by 47715_._172_._peg_._262.
- 41.2914 ATP + 0.00793966 NAD + 0.00793966 NADP + 0.00793966 CoA + 0.00793966 FAD + 0.00793966 Pyridoxal phosphate + 0.00793966 S-Adenosyl-L-methionine + 0.261005 L-Glutamate + 0.00793966 Heme + 0.00793966 Mn2+ + 0.409331 Glycine + 0.00793966 Zn2+ + 0.267561 L-Alanine + 0.0424026 GTP + 0.323695 L-Lysine + 0.148326 L-Aspartate + 0.00793966 GSH + 0.00793966 Sulfate + 0.193398 L-Arginine + 0.0261242 CTP + 0.261005 L-Glutamine + 0.216753 L-Serine + 0.00793966 TPP + 0.00793966 Cu2+ + 0.113498 L-Methionine + 0.0282247 UTP + 0.00793966 Ca2+ + 0.0544956 L-Tryptophan + 0.176189 L-Phenylalanine + 41.257 H+ + 0.11104 L-Tyrosine + 0.056954 L-Cysteine + 0.00793966 Tetrahydrofolate + 0.00793966 Cl- + 0.34746 L-Leucine + 0.0143294 dATP + 0.00793966 Putrescine + 0.0819482 L-Histidine + 0.161028 L-Proline + 0.148326 L-Asparagine + 0.00793966 Co2+ + 0.307716 L-Valine + 0.186842 L-Threonine + 0.00793966 Calomide + 0.00793966 10-Formyltetrahydrofolate + 0.00793966 K+ + 0.00793966 Riboflavin + 0.0125449 dGTP + 0.00793966 Mg + 0.00793966 Spermidine + 0.270429 L-Isoleucine + 0.00793966 5-Methyltetrahydrofolate + 0.0125449 dCTP + 0.0143294 TTP + 0.00793966 Siroheme + 0.00180606 Bactoprenyl diphosphate + 0.00793966 Fe2+ + 0.00793966 fe3 + 0.00180606 tcam + 0.00793966 ACP + 0.00793966 2-Demethylmenaquinone 8 + 0.00793966 Menaquinone 8 + 0.00858713 phosphatidylethanolamine dioctadecanoyl + 0.00858713 Phosphatidylglycerol dioctadecanoyl + 0.00793966 Ubiquinone-8 + 0.00180606 Peptidoglycan polymer (n subunits) + 0.00180606 glycerol teichoic acid (n=45), linked, unsubstituted + 0.00180606 glycerol teichoic acid (n=45), linked, D-ala substituted + 0.00180606 glycerol teichoic acid (n=45), linked, glucose substituted + 0.00858713 Diisoheptadecanoylphosphatidylethanolamine + 0.00858713 Dianteisoheptadecanoylphosphatidylethanolamine + 0.00858713 Diisoheptadecanoylphosphatidylglycerol + 0.00858713 Dianteisoheptadecanoylphosphatidylglycerol + 0.00180606 Stearoyllipoteichoic acid (n=24), linked, unsubstituted + 0.00180606 Isoheptadecanoyllipoteichoic acid (n=24), linked, unsubstituted + 0.00180606 Anteisoheptadecanoyllipoteichoic acid (n=24), linked, unsubstituted + 0.00180606 Stearoyllipoteichoic acid (n=24), linked, glucose substituted + 0.00180606 Isoheptadecanoyllipoteichoic acid (n=24), linked, glucose substituted + 0.00180606 Anteisoheptadecanoyllipoteichoic acid (n=24), linked, glucose substituted + 0.00180606 Stearoyllipoteichoic acid (n=24), linked, N-acetyl-D-glucosamine + 0.00180606 Isoheptadecanoyllipoteichoic acid (n=24), linked, N-acetyl-D-glucosamine + 0.00180606 Anteisoheptadecanoyllipoteichoic acid (n=24), linked, N-acetyl-D-glucosamine + 0.00180606 Stearoyllipoteichoic acid (n=24), linked, D-alanine substituted + 0.00180606 Isoheptadecanoyllipoteichoic acid (n=24), linked, D-alanine substituted + 0.00180606 Anteisoheptadecanoyllipoteichoic acid (n=24), linked, D-alanine substituted + 0.00858713 Stearoylcardiolipin (B. subtilis) + 0.00858713 Isoheptadecanoylcardiolipin (B. subtilis) + 0.00858713 Anteisoheptadecanoylcardiolipin (B. subtilis) + Protein biosynthesis + DNA replication + RNA transcription → 45.354 H2O + 41.257 ADP + 41.2491 Phosphate + 0.184895 PPi + 0.00793966 Dimethylbenzimidazole + 0.00793966 Cobinamide + Biomass + 0.00793966 apo-ACP + 0.00722423 Peptidoglycan polymer (n-1 subunits) in the cytosol. GramPositiveBiomass auto biomass, no gene assigned.
- Undecaprenyl-diphospho-N-acetylmuramoyl--N-acetylglucosamine-L-ala-D-glu-meso-2-6-diaminopimeloyl-D-ala-D-ala + Peptidoglycan polymer (n-1 subunits) ⇌ Bactoprenyl diphosphate + Peptidoglycan polymer (n subunits) in the cytosol. Peptidoglycan subunit synthesis, encoded by 47715_._172_._peg_._1157 or 47715_._172_._peg_._2254 or 47715_._172_._peg_._2735.
- Prenol-45n teichoic acid + Peptidoglycan polymer (n-1 subunits) → H+ + Undecaprenylphosphate + glycerol teichoic acid (n=45), linked, unsubstituted in the cytosol. Teichoic acid (unsubstituted) export (EC 3.6.3.40), no gene assigned.
- Prenol-45n teichoic acid-alanine substituted + Peptidoglycan polymer (n-1 subunits) → H+ + Undecaprenylphosphate + glycerol teichoic acid (n=45), linked, D-ala substituted in the cytosol. Teichoic acid (D-alanine substituted) export (EC 3.6.3.40), no gene assigned.
- Prenol-45n teichoic acid-glucose substituted + Peptidoglycan polymer (n-1 subunits) → H+ + Undecaprenylphosphate + glycerol teichoic acid (n=45), linked, glucose substituted in the cytosol. Teichoic acid (glucose substituted) export (EC 3.6.3.40), no gene assigned.
- H2O + ala-L-Thr-L ⇌ L-Alanine + L-Threonine in the cytosol. methionyl aminopeptidase, encoded by 47715_._172_._peg_._122 or (47715_._172_._peg_._1062 or 47715_._172_._peg_._929).
- H2O + Ala-Gln ⇌ L-Alanine + L-Glutamine in the cytosol. aminopeptidase (EC 3.4.13.18), encoded by 47715_._172_._peg_._122 or (47715_._172_._peg_._1062 or 47715_._172_._peg_._929).
- H2O + ala-L-asp-L ⇌ L-Alanine + L-Aspartate in the cytosol. aminopeptidase (EC 3.4.13.18), encoded by 47715_._172_._peg_._122 or (47715_._172_._peg_._1062 or 47715_._172_._peg_._929).
- H2O + Ala-His ⇌ L-Alanine + L-Histidine in the cytosol. aminopeptidase (EC 3.4.13.18), encoded by 47715_._172_._peg_._122 or (47715_._172_._peg_._1062 or 47715_._172_._peg_._929).
- H2O + H+ + met-L-ala-L ⇌ L-Alanine + L-Methionine in the cytosol. methionyl aminopeptidase, encoded by 47715_._172_._peg_._122 or (47715_._172_._peg_._1062 or 47715_._172_._peg_._929).
- H2O + Gly-Met ⇌ Glycine + L-Methionine in the cytosol. aminopeptidase (EC 3.4.13.18), encoded by 47715_._172_._peg_._122 or (47715_._172_._peg_._1062 or 47715_._172_._peg_._929).
- H2O + Gly-Leu ⇌ Glycine + L-Leucine in the cytosol. Gly-Leu aminopeptidase (EC 3.4.11.2), encoded by 47715_._172_._peg_._122 or (47715_._172_._peg_._1062 or 47715_._172_._peg_._929).
- H2O + Glycodeoxycholate ⇌ Glycine + Deoxycholate in the cytosol. Glycodeoxycholate amidohydrolase (EC 3.5.1.24), encoded by 47715_._172_._peg_._462.
- H2O + gly-asn-L ⇌ Glycine + L-Asparagine in the cytosol. methionyl aminopeptidase, encoded by 47715_._172_._peg_._122 or (47715_._172_._peg_._1062 or 47715_._172_._peg_._929).
- H2O + Taurodeoxycholate ⇌ Taurine + Deoxycholate in the cytosol. Taurodeoxycholate amidohydrolase (EC 3.5.1.24), encoded by 47715_._172_._peg_._462.
- H2O + H+ + N(alpha)-Benzyloxycarbonyl-L-leucine ⇌ CO2 + L-Leucine + Phenylcarbinol in the cytosol. N(alpha)-Benzyloxycarbonyl-L-leucine urethanehydrolase (EC 3.5.1.64), encoded by 47715_._172_._peg_._2591.
- H2O + 2 NAD + L-Histidinol ⇌ 2 NADH + 3 H+ + L-Histidine in the cytosol. L-Histidinol:NAD+ oxidoreductase (EC 1.1.1.23), encoded by 47715_._172_._peg_._2670.
- ATP + L-Tyrosine + L-Cysteine + 1-deoxy-D-xylulose5-phosphate → H2O + CO2 + PPi + AMP + L-Alanine + 2 H+ + 4-Methyl-5--2-phosphoethyl-thiazole + 4-Hydroxy-benzylalcohol in the cytosol. thiazole phosphate synthesis, encoded by 47715_._172_._peg_._2537.
- H2O + O-Acylcarnitine ⇌ Carboxylic acid + H+ + Carnitine in the cytosol. O-Acylcarnitine acylhydrolase (EC 3.1.1.28), encoded by 47715_._172_._peg_._2304.
- H2O + Acyl-CoA ⇌ CoA + Carboxylic acid + 2 H+ in the cytosol. Acyl-CoA hydrolase (EC 3.1.2.18, 3.1.2.19, 3.1.2.20), encoded by 47715_._172_._peg_._1436.
- 24 UDP-glucose + Palmitoyllipoteichoic acid (n=24), linked, unsubstituted ⇌ 24 UDP + Palmitoyllipoteichoic acid (n=24), linked, glucose substituted in the cytosol. palmitoyl-lipoteichoic acid synthesis (n=24), linked, glucose substituted (EC 2.4.1.52), encoded by 47715_._172_._peg_._2225 or 47715_._172_._peg_._2226 or 47715_._172_._peg_._2875 or 47715_._172_._peg_._2876 or 47715_._172_._peg_._932 or 47715_._172_._peg_._933.
- ATP + CoA + fa6 → PPi + AMP + fa6coa in the cytosol. FACOAL160(ISO) (EC 6.2.1.3), encoded by 47715_._172_._peg_._111.
- CoA + 2 H+ + 14-methyl-pentadecanoyl-ACP ⇌ fa6coa + ACP in the cytosol. 14-methyl-pentadecanoyl-ACP:[acyl-carrier-protein] transferase (EC 2.3.1.0), encoded by 47715_._172_._peg_._1742.
- CoA + Myristoyl-ACP ⇌ Myristoyl-CoA + ACP in the cytosol. [Acyl-carrier-protein] acetyltransferase, encoded by 47715_._172_._peg_._1742.
- CoA + H+ + Octodecanoyl-ACP ⇌ strcoa + ACP in the cytosol. stearyl-ACP:[acyl-carrier-protein] transferase (EC 2.3.1.3), encoded by 47715_._172_._peg_._1742.
- CoA + 2 H+ + 13-methyl-tetra-decanoyl-ACP ⇌ fa3coa + ACP in the cytosol. 13-methyl-tetra-decanoyl-ACP:[acyl-carrier-protein] transferase (EC 2.3.1.0), encoded by 47715_._172_._peg_._1742.
- 2-Methylbutyryl-CoA + ACP ⇌ CoA + H+ + 2-methylbutyryl-ACP in the cytosol. 2-methylbutanoyl-CoA:[acyl-carrier-protein] transferase (EC 2.3.1.0), encoded by 47715_._172_._peg_._1742.
- Malonyl-acyl-carrierprotein- + 2-methylbutyryl-ACP → CO2 + ACP + 4-methyl-3-oxo-hexanoyl-ACP in the cytosol. 4-methyl-3-oxo-hexanoyl-ACP:malonyl-[acyl-carrier-protein] C-acyltransferase (decarboxylating) (EC 2.3.1.0), encoded by 47715_._172_._peg_._1739 and 47715_._172_._peg_._1744.
- Isobutyryl-CoA + ACP ⇌ CoA + H+ + isobutyryl-ACP in the cytosol. 2-methylpropionyl-CoA:[acyl-carrier-protein] transferase (EC 2.3.1.0), encoded by 47715_._172_._peg_._1742.
- Malonyl-acyl-carrierprotein- + isobutyryl-ACP → CO2 + ACP + 4-methyl-3-oxo-pentanoyl-ACP in the cytosol. 2-methylpropionyl-ACP:malonyl-[acyl-carrier-protein] C-acyltransferase (decarboxylating) (EC 2.3.1.0), encoded by 47715_._172_._peg_._1739 and 47715_._172_._peg_._1744.
- CoA + 2 H+ + 14-methyl-hexa-decanoyl-ACP ⇌ fa12coa + ACP in the cytosol. 14-methyl-hexa-decanoyl-ACP:[acyl-carrier-protein] transferase (EC 2.3.1.0), encoded by 47715_._172_._peg_._1742.
- fa12coa + 1-anteisoheptadecanoyl-sn-glycerol 3-phosphate → CoA + H+ + 1,2-dianteisoheptadecanoyl-sn-glycerol 3-phosphate in the cytosol. anteisoheptadecanoyl-1-acylglycerol-3-phosphate O-acyltransferase (EC 2.3.1.51), no gene assigned.
- ATP + 1,2-Dianteisoheptadecanoyl-sn-glycerol ⇌ ADP + 1,2-dianteisoheptadecanoyl-sn-glycerol 3-phosphate in the cytosol. anteisoheptadecanoyl-Diacylglycerol kinase (EC 2.7.1.107), encoded by 47715_._172_._peg_._1383.
- CTP + 1,2-dianteisoheptadecanoyl-sn-glycerol 3-phosphate ⇌ PPi + H+ + CDP-1,2-dianteisoheptadecanoylglycerol in the cytosol. anteisoheptadecanoyl-phosphatidate cytidylyltransferase (EC 2.7.7.41), encoded by 47715_._172_._peg_._996.
- Glycerol-3-phosphate + CDP-1,2-dianteisoheptadecanoylglycerol ⇌ CMP + Dianteisoheptadecanoylphosphatidylglycerophosphate in the cytosol. anteisoheptadecanoyl-CDPdiacylglycerol:sn-glycerol-3-phosphate 3-phosphatidyltransferase (EC 2.7.8.5), encoded by 47715_._172_._peg_._320.
- H2O + Dianteisoheptadecanoylphosphatidylglycerophosphate → Phosphate + H+ + Dianteisoheptadecanoylphosphatidylglycerol in the cytosol. anteisoheptadecanoyl-Phosphatidylglycerophosphate phosphohydrolase (EC 3.1.3.27), no gene assigned.
- 2 Dianteisoheptadecanoylphosphatidylglycerol → Glycerol + Anteisoheptadecanoylcardiolipin (B. subtilis) in the cytosol. anteisoheptadecanoyl-cardiolipin synthase, no gene assigned.
- H2O + Glycerophosphoglycerol ⇌ H+ + Glycerol-3-phosphate + Glycerol in the cytosol. Glycerophosphodiester phosphodiesterase (Glycerophosphoglycerol) (EC 3.1.4.46), encoded by 47715_._172_._peg_._1164 or 47715_._172_._peg_._2730 or 47715_._172_._peg_._867.
- Glycerol-3-phosphate + CDP-1,2-diisopentadecanoylglycerol ⇌ CMP + Diisopentadecanoylphosphatidylglycerophosphate in the cytosol. isopentadecanoyl-CDPdiacylglycerol:sn-glycerol-3-phosphate 3-phosphatidyltransferase (EC 2.7.8.5), encoded by 47715_._172_._peg_._320.
- Glycerol-3-phosphate + CDP-1,2-dianteisopentadecanoylglycerol ⇌ CMP + Dianteisopentadecanoylphosphatidylglycerophosphate in the cytosol. anteisopentadecanoyl-CDPdiacylglycerol:sn-glycerol-3-phosphate 3-phosphatidyltransferase (EC 2.7.8.5), encoded by 47715_._172_._peg_._320.
- Glycerol-3-phosphate + CDP-1,2-dihexadecanoylglycerol ⇌ CMP + Phosphatidylglycerophosphate dihexadecanoyl in the cytosol. Phosphatidylglycerol synthase (n-C16:0) (EC 2.7.8.5), encoded by 47715_._172_._peg_._320.
- Glycerol-3-phosphate + CDP-1,2-dioctadec-11-enoylglycerol ⇌ CMP + Phosphatidylglycerophosphate dioctadec-11-enoyl in the cytosol. Phosphatidylglycerol synthase (n-C18:1) (EC 2.7.8.5), encoded by 47715_._172_._peg_._320.
- Glycerol-3-phosphate + CDP-1,2-diisohexadecanoylglycerol ⇌ CMP + Diisohexadecanoylphosphatidylglycerophosphate in the cytosol. isohexadecanoyl-CDPdiacylglycerol:sn-glycerol-3-phosphate 3-phosphatidyltransferase (EC 2.7.8.5), encoded by 47715_._172_._peg_._320.
- Glycerol-3-phosphate + Menaquinone 8 → Glycerone-phosphate + Menaquinol 8 in the cytosol. glycerol-3-phosphate dehydrogenase (menaquinone-8) (EC 1.1.99.5), encoded by 47715_._172_._peg_._1509.
- Glycerol-3-phosphate + CDP-1,2-dioctadecanoylglycerol ⇌ CMP + Phosphatidylglycerophosphate dioctadecanoyl in the cytosol. Phosphatidylglycerol synthase (n-C18:0) (EC 2.7.8.5), encoded by 47715_._172_._peg_._320.
- Glycerol-3-phosphate + CDP-1,2-ditetradec-7-enoylglycerol ⇌ CMP + Phosphatidylglycerophosphate ditetradec-7-enoyl in the cytosol. Phosphatidylglycerol synthase (n-C14:1) (EC 2.7.8.5), encoded by 47715_._172_._peg_._320.
- Glycerol-3-phosphate + CDP-1,2-ditetradecanoylglycerol ⇌ CMP + Phosphatidylglycerophosphate ditetradecanoyl in the cytosol. Phosphatidylglycerol synthase (n-C14:0) (EC 2.7.8.5), encoded by 47715_._172_._peg_._320.
- Glycerol-3-phosphate + CDP-1,2-diisoheptadecanoylglycerol ⇌ CMP + Diisoheptadecanoylphosphatidylglycerophosphate in the cytosol. isoheptadecanoyl-CDPdiacylglycerol:sn-glycerol-3-phosphate 3-phosphatidyltransferase (EC 2.7.8.5), encoded by 47715_._172_._peg_._320.
- H2O + Diisoheptadecanoylphosphatidylglycerophosphate → Phosphate + H+ + Diisoheptadecanoylphosphatidylglycerol in the cytosol. isoheptadecanoyl-Phosphatidylglycerophosphate phosphohydrolase (EC 3.1.3.27), no gene assigned.
- 2 Diisoheptadecanoylphosphatidylglycerol → Glycerol + Isoheptadecanoylcardiolipin (B. subtilis) in the cytosol. isoheptadecanoyl-cardiolipin synthase, no gene assigned.
- Glycerol-3-phosphate + CDP-1,2-diisotetradecanoylglycerol ⇌ CMP + Diisotetradecanoylphosphatidylglycerophosphate in the cytosol. isotetradecanoyl-CDPdiacylglycerol:sn-glycerol-3-phosphate 3-phosphatidyltransferase (EC 2.7.8.5), encoded by 47715_._172_._peg_._320.
- Glycerol-3-phosphate + CDP-1,2-didodecanoylglycerol ⇌ CMP + Phosphatidylglycerophosphate didodecanoyl in the cytosol. Phosphatidylglycerol synthase (n-C12:0) (EC 2.7.8.5), encoded by 47715_._172_._peg_._320.
- Glycerol-3-phosphate + CDP-1,2-dihexadec-9-enoylglycerol ⇌ CMP + Phosphatidylglycerophosphate dihexadec-9-enoyl in the cytosol. Phosphatidylglycerol synthase (n-C16:1) (EC 2.7.8.5), encoded by 47715_._172_._peg_._320.
- 2 H+ + Glycerol-3-phosphate + ocdca → H2O + 2-octadecanoyl-sn-glycerol 3-phosphate in the cytosol. Lysophospholipase L2 (2-acylglycerophosphotidate, n-C18:0) (EC 3.1.1.5), no gene assigned.
- H+ + ocdca + 2-octadecanoyl-sn-glycerol 3-phosphate → H2O + 1,2-dioctadecanoyl-sn-glycerol 3-phosphate in the cytosol. Phospholipase A1 (phosphatidate, n-C18:0) (periplasm) (EC 3.1.1.32), no gene assigned.
- CTP + 1,2-dioctadecanoyl-sn-glycerol 3-phosphate ⇌ PPi + H+ + CDP-1,2-dioctadecanoylglycerol in the cytosol. CDP-diacylglycerol synthetase (n-C18:0) (EC 2.7.7.41), encoded by 47715_._172_._peg_._996.
- ATP + 1,2-Diacyl-sn-glycerol dioctadecanoyl ⇌ ADP + 1,2-dioctadecanoyl-sn-glycerol 3-phosphate in the cytosol. diacylglycerol kinase (n-C18:0) (EC 2.7.1.107), encoded by 47715_._172_._peg_._1383.
- Glycerol-3-phosphate + fa12coa → CoA + 1-anteisoheptadecanoyl-sn-glycerol 3-phosphate in the cytosol. anteisoheptadecanoyl-glycerol-3-phosphate O-acyltransferase (EC 2.3.1.15), no gene assigned.
- Glycerol-3-phosphate + fa11coa → CoA + 1-isoheptadecanoyl-sn-glycerol 3-phosphate in the cytosol. isoheptadecanoyl-glycerol-3-phosphate O-acyltransferase (EC 2.3.1.15), no gene assigned.
- fa11coa + 1-isoheptadecanoyl-sn-glycerol 3-phosphate → CoA + H+ + 1,2-diisoheptadecanoyl-sn-glycerol 3-phosphate in the cytosol. isoheptadecanoyl-1-acylglycerol-3-phosphate O-acyltransferase (EC 2.3.1.51), no gene assigned.
- ATP + 1,2-Diisoheptadecanoyl-sn-glycerol ⇌ ADP + 1,2-diisoheptadecanoyl-sn-glycerol 3-phosphate in the cytosol. isoheptadecanoyl-Diacylglycerol kinase (EC 2.7.1.107), encoded by 47715_._172_._peg_._1383.
- CTP + 1,2-diisoheptadecanoyl-sn-glycerol 3-phosphate ⇌ PPi + H+ + CDP-1,2-diisoheptadecanoylglycerol in the cytosol. isoheptadecanoyl-phosphatidate cytidylyltransferase (EC 2.7.7.41), encoded by 47715_._172_._peg_._996.
- L-Serine + CDP-1,2-diisoheptadecanoylglycerol → CMP + 2 H+ + Diisoheptadecanoylphosphatidylserine in the cytosol. isoheptadecanoyl-CDPdiacylglycerol-serine O-phosphatidyltransferase (EC 2.7.8.8), no gene assigned.
- 2 H+ + Diisoheptadecanoylphosphatidylserine → CO2 + Diisoheptadecanoylphosphatidylethanolamine in the cytosol. isoheptadecanoyl-phosphatidylserine decarboxylase (EC 4.1.1.65), no gene assigned.
- L-Serine + CDP-1,2-dianteisoheptadecanoylglycerol → CMP + 2 H+ + Dianteisoheptadecanoylphosphatidylserine in the cytosol. anteisoheptadecanoyl-CDPdiacylglycerol-serine O-phosphatidyltransferase (EC 2.7.8.8), no gene assigned.
- 2 H+ + Dianteisoheptadecanoylphosphatidylserine → CO2 + Dianteisoheptadecanoylphosphatidylethanolamine in the cytosol. anteisoheptadecanoyl-phosphatidylserine decarboxylase (EC 4.1.1.65), no gene assigned.
- CoA + 2 H+ + 12-methyl-tetra-decanoyl-ACP ⇌ fa4coa + ACP in the cytosol. 12-methyl-tetra-decanoyl-ACP:[acyl-carrier-protein] transferase (EC 2.3.1.0), encoded by 47715_._172_._peg_._1742.
- CoA + 2 H+ + 12-methyl-tridecanoyl-ACP ⇌ fa1coa + ACP in the cytosol. 12-methyl-tridecanoyl-ACP:[acyl-carrier-protein] transferase (EC 2.3.1.0), encoded by 47715_._172_._peg_._1742.
- CoA + 2 H+ + 15-methyl-hexa-decanoyl-ACP ⇌ fa11coa + ACP in the cytosol. 15-methyl-hexa-decanoyl-ACP:[acyl-carrier-protein] transferase (EC 2.3.1.0), encoded by 47715_._172_._peg_._1742.
- Isovaleryl-CoA + ACP ⇌ CoA + H+ + isovaleryl-ACP in the cytosol. 3-methylbutanoyl-CoA:[acyl-carrier-protein] transferase (EC 2.3.1.0), encoded by 47715_._172_._peg_._1742.
- Malonyl-acyl-carrierprotein- + isovaleryl-ACP → CO2 + ACP + 5-methyl-3-oxo-hexanoyl-ACP in the cytosol. 3-methylbutanoyl-ACP:malonyl-[acyl-carrier-protein] C-acyltransferase (decarboxylating) (EC 2.3.1.0), encoded by 47715_._172_._peg_._1739 and 47715_._172_._peg_._1744.
- NADPH + H+ + 5-methyl-3-oxo-hexanoyl-ACP → NADP + 5-methyl-3-hydroxy-hexanoyl-ACP in the cytosol. 5-methyl-3-oxo-hexanoyl-ACP:NADP+ oxidoreductase (EC 1.1.1.0), no gene assigned.
- 5-methyl-3-hydroxy-hexanoyl-ACP → H2O + 5-methyl-trans-hex-2-enoyl-ACP in the cytosol. 5-methyl-3-hydroxy-hexanoyl-ACP hydro-lyase (EC 4.2.1.0), no gene assigned.
- NADH + H+ + 5-methyl-trans-hex-2-enoyl-ACP → NAD + 5-methyl-hexanoyl-ACP in the cytosol. 5-methyl-trans-hex-2-enoyl-ACP:NAD+ oxidoreductase (A-specific) (EC 1.3.1.0), no gene assigned.
- Malonyl-acyl-carrierprotein- + 5-methyl-hexanoyl-ACP → CO2 + ACP + 7-methyl-3-oxo-octanoyl-ACP in the cytosol. 5-methyl-hexanoyl-ACP:malonyl-[acyl-carrier-protein] C-acyltransferase (decarboxylating) (EC 2.3.1.0), encoded by 47715_._172_._peg_._1739 and 47715_._172_._peg_._1744.
- NADPH + H+ + 7-methyl-3-oxo-octanoyl-ACP → NADP + 7-methyl-3-hydroxy-octanoyl-ACP in the cytosol. 7-methyl-3-oxo-octanoyl-ACP:NADP+ oxidoreductase (EC 1.1.1.0), no gene assigned.
- 7-methyl-3-hydroxy-octanoyl-ACP → H2O + 7-methyl-trans-oct-2-enoyl-ACP in the cytosol. 7-methyl-3-hydroxy-octanoyl-ACP hydro-lyase (EC 4.2.1.0), no gene assigned.
- NADH + H+ + 7-methyl-trans-oct-2-enoyl-ACP → NAD + 7-methyl-octanoyl-ACP in the cytosol. 7-methyl-trans-oct-2-enoyl-ACP:NAD+ oxidoreductase (A-specific) (EC 1.3.1.0), no gene assigned.
- Malonyl-acyl-carrierprotein- + 7-methyl-octanoyl-ACP → CO2 + ACP + 9-methyl-3-oxo-decanoyl-ACP in the cytosol. 7-methyl-octanoyl-ACP:malonyl-[acyl-carrier-protein] C-acyltransferase (decarboxylating) (EC 2.3.1.0), encoded by 47715_._172_._peg_._1739 and 47715_._172_._peg_._1744.
- NADPH + H+ + 9-methyl-3-oxo-decanoyl-ACP → NADP + 9-methyl-3-hydroxy-decanoyl-ACP in the cytosol. 9-methyl-3-oxo-decanoyl-ACP:NADP+ oxidoreductase (EC 1.1.1.0), no gene assigned.
- 9-methyl-3-hydroxy-decanoyl-ACP → H2O + 9-methyl-trans-dec-2-enoyl-ACP in the cytosol. 9-methyl-3-hydroxy-decanoyl-ACP hydro-lyase (EC 4.2.1.0), no gene assigned.
- NADH + H+ + 9-methyl-trans-dec-2-enoyl-ACP → NAD + 9-methyl-decanoyl-ACP in the cytosol. 9-methyl-trans-dec-2-enoyl-ACP:NAD+ oxidoreductase (A-specific) (EC 1.3.1.0), no gene assigned.
- Malonyl-acyl-carrierprotein- + 9-methyl-decanoyl-ACP → CO2 + ACP + 11-methyl-3-oxo-dodecanoyl-ACP in the cytosol. 9-methyl-decanoyl-ACP:malonyl-[acyl-carrier-protein] C-acyltransferase (decarboxylating) (EC 2.3.1.0), encoded by 47715_._172_._peg_._1739 and 47715_._172_._peg_._1744.
- NADPH + H+ + 11-methyl-3-oxo-dodecanoyl-ACP → NADP + 11-methyl-3-hydroxy-dodecanoyl-ACP in the cytosol. 11-methyl-3-oxo-dodecanoyl-ACP:NADP+ oxidoreductase (EC 1.1.1.0), no gene assigned.
- 11-methyl-3-hydroxy-dodecanoyl-ACP → H2O + 11-methyl-trans-dodec-2-enoyl-ACP in the cytosol. 11-methyl-3-hydroxy-dodecanoyl-ACP hydro-lyase (EC 4.2.1.0), no gene assigned.
- NADH + H+ + 11-methyl-trans-dodec-2-enoyl-ACP → NAD + 11-methyl-dodecanoyl-ACP in the cytosol. 11-methyl-trans-dodec-2-enoyl-ACP:NAD+ oxidoreductase (A-specific) (EC 1.3.1.0), no gene assigned.
- Malonyl-acyl-carrierprotein- + 11-methyl-dodecanoyl-ACP → CO2 + ACP + 13-methyl-3-oxo-tetra-decanoyl-ACP in the cytosol. 11-methyl-dodecanoyl-ACP:malonyl-[acyl-carrier-protein] C-acyltransferase (decarboxylating) (EC 2.3.1.0), encoded by 47715_._172_._peg_._1739 and 47715_._172_._peg_._1744.
- NADPH + H+ + 13-methyl-3-oxo-tetra-decanoyl-ACP → NADP + 13-methyl-3-hydroxy-tetra-decanoyl-ACP in the cytosol. 13-methyl-3-oxo-tetra-decanoyl-ACP:NADP+ oxidoreductase (EC 1.1.1.0), no gene assigned.
- 13-methyl-3-hydroxy-tetra-decanoyl-ACP → H2O + 13-methyl-trans-tetra-dec-2-enoyl-ACP in the cytosol. 13-methyl-3-hydroxy-tetra-decanoyl-ACP hydro-lyase (EC 4.2.1.0), no gene assigned.
- NADH + H+ + 13-methyl-trans-tetra-dec-2-enoyl-ACP → NAD + 13-methyl-tetra-decanoyl-ACP in the cytosol. 13-methyl-trans-tetra-dec-2-enoyl-ACP:NAD+ oxidoreductase (A-specific) (EC 1.3.1.0), no gene assigned.
- Malonyl-acyl-carrierprotein- + 13-methyl-tetra-decanoyl-ACP → CO2 + ACP + 15-methyl-3-oxo-hexa-decanoyl-ACP in the cytosol. 13-methyl-tetra-decanoyl-ACP:malonyl-[acyl-carrier-protein] C-acyltransferase (decarboxylating) (EC 2.3.1.0), encoded by 47715_._172_._peg_._1739 and 47715_._172_._peg_._1744.
- NADPH + H+ + 15-methyl-3-oxo-hexa-decanoyl-ACP → NADP + 15-methyl-3-hydroxy-hexa-decanoyl-ACP in the cytosol. 15-methyl-3-oxo-hexa-decanoyl-ACP:NADP+ oxidoreductase (EC 1.1.1.0), no gene assigned.
- 15-methyl-3-hydroxy-hexa-decanoyl-ACP → H2O + 15-methyl-trans-hexa-dec-2-enoyl-ACP in the cytosol. 15-methyl-3-hydroxy-hexa-decanoyl-ACP hydro-lyase (EC 4.2.1.0), no gene assigned.
- NADH + H+ + 15-methyl-trans-hexa-dec-2-enoyl-ACP → NAD + 15-methyl-hexa-decanoyl-ACP in the cytosol. 15-methyl-trans-hexa-dec-2-enoyl-ACP:NAD+ oxidoreductase (A-specific) (EC 1.3.1.0), no gene assigned.
- NADPH + H+ + 4-methyl-3-oxo-hexanoyl-ACP → NADP + 4-methyl-3-hydroxy-hexanoyl-ACP in the cytosol. 4-methyl-3-oxo-hexanoyl-ACP:NADP+ oxidoreductase (EC 1.1.1.0), no gene assigned.
- 4-methyl-3-hydroxy-hexanoyl-ACP → H2O + 4-methyl-trans-hex-2-enoyl-ACP in the cytosol. 4-methyl-3-hydroxy-hexanoyl-ACP hydro-lyase (EC 4.2.1.0), no gene assigned.
- NADH + H+ + 4-methyl-trans-hex-2-enoyl-ACP → NAD + 4-methyl-hexanoyl-ACP in the cytosol. 4-methyl-trans-hex-2-enoyl-ACP:NAD+ oxidoreductase (A-specific) (EC 1.3.1.0), no gene assigned.
- Malonyl-acyl-carrierprotein- + 4-methyl-hexanoyl-ACP → CO2 + ACP + 6-methyl-3-oxo-octanoyl-ACP in the cytosol. 4-methyl-hexanoyl-ACP:malonyl-[acyl-carrier-protein] C-acyltransferase (decarboxylating) (EC 2.3.1.0), encoded by 47715_._172_._peg_._1739 and 47715_._172_._peg_._1744.
- NADPH + H+ + 6-methyl-3-oxo-octanoyl-ACP → NADP + 6-methyl-3-hydroxy-octanoyl-ACP in the cytosol. 6-methyl-3-oxo-octanoyl-ACP:NADP+ oxidoreductase (EC 1.1.1.0), no gene assigned.
- 6-methyl-3-hydroxy-octanoyl-ACP → H2O + 6-methyl-trans-oct-2-enoyl-ACP in the cytosol. 6-methyl-3-hydroxy-octanoyl-ACP hydro-lyase (EC 4.2.1.0), no gene assigned.
- NADH + H+ + 6-methyl-trans-oct-2-enoyl-ACP → NAD + 6-methyl-octanoyl-ACP in the cytosol. 6-methyl-trans-oct-2-enoyl-ACP:NAD+ oxidoreductase (A-specific) (EC 1.3.1.0), no gene assigned.
- Malonyl-acyl-carrierprotein- + 6-methyl-octanoyl-ACP → CO2 + ACP + 8-methyl-3-oxo-decanoyl-ACP in the cytosol. 6-methyl-octanoyl-ACP:malonyl-[acyl-carrier-protein] C-acyltransferase (decarboxylating) (EC 2.3.1.0), encoded by 47715_._172_._peg_._1739 and 47715_._172_._peg_._1744.
- NADPH + H+ + 8-methyl-3-oxo-decanoyl-ACP → NADP + 8-methyl-3-hydroxy-decanoyl-ACP in the cytosol. 8-methyl-3-oxo-decanoyl-ACP:NADP+ oxidoreductase (EC 1.1.1.0), no gene assigned.
- 8-methyl-3-hydroxy-decanoyl-ACP → H2O + 8-methyl-trans-dec-2-enoyl-ACP in the cytosol. 8-methyl-3-hydroxy-decanoyl-ACP hydro-lyase (EC 4.2.1.0), no gene assigned.
- NADH + H+ + 8-methyl-trans-dec-2-enoyl-ACP → NAD + 8-methyl-decanoyl-ACP in the cytosol. 8-methyl-trans-dec-2-enoyl-ACP:NAD+ oxidoreductase (A-specific) (EC 1.3.1.0), no gene assigned.
- Malonyl-acyl-carrierprotein- + 8-methyl-decanoyl-ACP → CO2 + ACP + 10-methyl-3-oxo-dodecanoyl-ACP in the cytosol. 8-methyl-decanoyl-ACP:malonyl-[acyl-carrier-protein] C-acyltransferase (decarboxylating) (EC 2.3.1.0), encoded by 47715_._172_._peg_._1739 and 47715_._172_._peg_._1744.
- NADPH + H+ + 10-methyl-3-oxo-dodecanoyl-ACP → NADP + 10-methyl-3-hydroxy-dodecanoyl-ACP in the cytosol. 10-methyl-3-oxo-dodecanoyl-ACP:NADP+ oxidoreductase (EC 1.1.1.0), no gene assigned.
- 10-methyl-3-hydroxy-dodecanoyl-ACP → H2O + 10-methyl-trans-dodec-2-enoyl-ACP in the cytosol. 10-methyl-3-hydroxy-dodecanoyl-ACP hydro-lyase (EC 4.2.1.0), no gene assigned.
- NADH + H+ + 10-methyl-trans-dodec-2-enoyl-ACP → NAD + 10-methyl-dodecanoyl-ACP in the cytosol. 10-methyl-trans-dodec-2-enoyl-ACP:NAD+ oxidoreductase (A-specific) (EC 1.3.1.0), no gene assigned.
- Malonyl-acyl-carrierprotein- + 10-methyl-dodecanoyl-ACP → CO2 + ACP + 12-methyl-3-oxo-tetra-decanoyl-ACP in the cytosol. 10-methyl-dodecanoyl-ACP:malonyl-[acyl-carrier-protein] C-acyltransferase (decarboxylating) (EC 2.3.1.0), encoded by 47715_._172_._peg_._1739 and 47715_._172_._peg_._1744.
- NADPH + H+ + 12-methyl-3-oxo-tetra-decanoyl-ACP → NADP + 12-methyl-3-hydroxy-tetra-decanoyl-ACP in the cytosol. 12-methyl-3-oxo-tetra-decanoyl-ACP:NADP+ oxidoreductase (EC 1.1.1.0), no gene assigned.
- 12-methyl-3-hydroxy-tetra-decanoyl-ACP → H2O + 12-methyl-trans-tetra-dec-2-enoyl-ACP in the cytosol. 12-methyl-3-hydroxy-tetra-decanoyl-ACP hydro-lyase (EC 4.2.1.0), no gene assigned.
- NADH + H+ + 12-methyl-trans-tetra-dec-2-enoyl-ACP → NAD + 12-methyl-tetra-decanoyl-ACP in the cytosol. 12-methyl-trans-tetra-dec-2-enoyl-ACP:NAD+ oxidoreductase (A-specific) (EC 1.3.1.0), no gene assigned.
- Malonyl-acyl-carrierprotein- + 12-methyl-tetra-decanoyl-ACP → CO2 + ACP + 14-methyl-3-oxo-hexa-decanoyl-ACP in the cytosol. 12-methyl-tetra-decanoyl-ACP:malonyl-[acyl-carrier-protein] C-acyltransferase (decarboxylating) (EC 2.3.1.0), encoded by 47715_._172_._peg_._1739 and 47715_._172_._peg_._1744.
- NADPH + H+ + 14-methyl-3-oxo-hexa-decanoyl-ACP → NADP + 14-methyl-3-hydroxy-hexa-decanoyl-ACP in the cytosol. 14-methyl-3-oxo-hexa-decanoyl-ACP:NADP+ oxidoreductase (EC 1.1.1.0), no gene assigned.
- 14-methyl-3-hydroxy-hexa-decanoyl-ACP → H2O + 14-methyl-trans-hexa-dec-2-enoyl-ACP in the cytosol. 14-methyl-3-hydroxy-hexa-decanoyl-ACP hydro-lyase (EC 4.2.1.0), no gene assigned.
- NADH + H+ + 14-methyl-trans-hexa-dec-2-enoyl-ACP → NAD + 14-methyl-hexa-decanoyl-ACP in the cytosol. 14-methyl-trans-hexa-dec-2-enoyl-ACP:NAD+ oxidoreductase (A-specific) (EC 1.3.1.0), no gene assigned.
- → DNA replication in the cytosol. DNA replication, encoded by (47715_._172_._peg_._1205 or 47715_._172_._peg_._1977) and (47715_._172_._peg_._2417 or 47715_._172_._peg_._2419 or 47715_._172_._peg_._2424) and 47715_._172_._peg_._1024 and 47715_._172_._peg_._1045 and 47715_._172_._peg_._1125 and 47715_._172_._peg_._1187 and 47715_._172_._peg_._1197 and 47715_._172_._peg_._1198 and 47715_._172_._peg_._156 and 47715_._172_._peg_._2425 and 47715_._172_._peg_._2426 and 47715_._172_._peg_._2430 and 47715_._172_._peg_._2431 and 47715_._172_._peg_._2502 and 47715_._172_._peg_._2678 and 47715_._172_._peg_._2684 and 47715_._172_._peg_._2749 and 47715_._172_._peg_._2757 and 47715_._172_._peg_._2758.
- ATP + Guanidinoethyl methyl phosphate ⇌ ADP + H+ + N'-Phosphoguanidinoethyl methyl phosphate in the cytosol. ATP:guanidinoethyyl-methyl-phosphate phosphotransferase (EC 2.7.3.7), encoded by 47715_._172_._peg_._2131.
- ATP + H+ + ribose-5-phosphate ⇌ ADP + Ribose 1,5-bisphosphate in the cytosol. ATP:D-ribose-5-phosphate 1-phosphotransferase (EC 2.7.1.18), encoded by 47715_._172_._peg_._504.
- 24 UDP-glucose + Isopentadecanoyllipoteichoic acid (n=24), linked, unsubstituted ⇌ 24 UDP + Isopentadecanoyllipoteichoic acid (n=24), linked, glucose substituted in the cytosol. isopentadecanoyl-lipoteichoic acid synthesis (n=24), linked, glucose substituted (EC 2.4.1.52), encoded by 47715_._172_._peg_._2225 or 47715_._172_._peg_._2226 or 47715_._172_._peg_._2875 or 47715_._172_._peg_._2876 or 47715_._172_._peg_._932 or 47715_._172_._peg_._933.
- CMP-N-acetylneuraminate + GT1a ⇌ CMP + H+ + GQ1 in the cytosol. rxn03463 (EC 2.4.99.8), encoded by 47715_._172_._peg_._1054.
- Neu5Ac + GT1b ⇌ H2O + GQ1 in the cytosol. Acylneuraminyl hydrolase (EC 3.2.1.18), encoded by 47715_._172_._peg_._2919.
- H2O + LACT ⇌ D-Glucose + Galactose in the cytosol. Lactose galactohydrolase (EC 3.2.1.108, 3.2.1.23), encoded by 47715_._172_._peg_._2625 or 47715_._172_._peg_._2625.
- H2O + Maltopentaose ⇌ D-Glucose + Maltotetraose in the cytosol. Maltodextrin glucosidase (maltopentaose), encoded by 47715_._172_._peg_._383 or 47715_._172_._peg_._685 or 47715_._172_._peg_._686.
- 2 H+ + 2 Glucose-1-phosphate ⇌ D-Glucose + D-glucose-1,6-biphosphate in the cytosol. D-Glucose-1-phosphate:D-glucose-1-phosphate 6-phosphotransferase (EC 2.7.1.41), encoded by 47715_._172_._peg_._399 or 47715_._172_._peg_._436.
- H2O + Maltohexaose ⇌ D-Glucose + Maltopentaose in the cytosol. Maltodextrin glucosidase (maltohexaose), encoded by 47715_._172_._peg_._383 or 47715_._172_._peg_._685 or 47715_._172_._peg_._686.
- H2O + Maltotetraose ⇌ D-Glucose + Amylotriose in the cytosol. Maltodextrin glucosidase (maltotetraose), encoded by 47715_._172_._peg_._383 or 47715_._172_._peg_._685 or 47715_._172_._peg_._686.
- D-Glucose ⇌ D-Fructose in the cytosol. D-glucose aldose-ketose-isomerase (EC 5.3.1.5), encoded by 47715_._172_._peg_._473.
- H2O + Maltoheptaose ⇌ D-Glucose + Maltohexaose in the cytosol. Maltodextrin glucosidase (maltoheptaose), encoded by 47715_._172_._peg_._383 or 47715_._172_._peg_._685 or 47715_._172_._peg_._686.
- H2O + alpha-Methyl-D-glucoside ⇌ D-Glucose + Methanol in the cytosol. beta-glucosidase (methyl-alpha-D-glucoside) (EC 3.2.1.21), encoded by 47715_._172_._peg_._2919.
- H2O + beta-Methylglucoside ⇌ D-Glucose + Methanol in the cytosol. beta-glucosidase (EC 3.2.1.21), encoded by 47715_._172_._peg_._2919.
- H2O + GA1 ⇌ Galactose + GA2 in the cytosol. Gal-beta1->3GalNAc-beta1->4Gal-beta1->4Glc-beta1->1'Cer galactohydrolase (EC 3.2.1.23), encoded by 47715_._172_._peg_._2625.
- H2O + GM2 ⇌ Neu5Ac + GA2 in the cytosol. rxn06752 (EC 3.2.1.18), encoded by 47715_._172_._peg_._2919.
- Neu5Ac + LacCer ⇌ H2O + GM3 in the cytosol. rxn06394 (EC 3.2.1.18), encoded by 47715_._172_._peg_._2919.
- H2O + GT1b ⇌ Neu5Ac + GD1b in the cytosol. rxn03467 (EC 3.2.1.18), encoded by 47715_._172_._peg_._2919.
- Neu5Ac + GM1 ⇌ H2O + GD1a in the cytosol. rxn06760 (EC 3.2.1.18), encoded by 47715_._172_._peg_._2919.
- CMP-N-acetylneuraminate + GD1a ⇌ CMP + H+ + GT1b in the cytosol. rxn03185 (EC 2.4.99.8), encoded by 47715_._172_._peg_._1054.